pichia (ISCB-Academy/ISCB-Academy-Tutorial-Community-Modelling): Pyruvate Metabolism
Organism: an organism or community that the file does not name
13 reactions and 18 genes.

- 2 Acetyl-CoA -> Acetoacetyl-CoA + CoA in the cytoplasm. Acetyl-CoA C-acetyltransferase (EC 2.3.1.9), encoded by PICST_31707.
- ATP + Acetyl-CoA + Bicarbonate <-> H+ + ADP + Malonyl-CoA + Phosphate in the cytoplasm. Acetyl-CoA carboxylase (EC 6.4.1.2), encoded by PICST_81158.
- Acetyl-CoA + ATP + Bicarbonate <-> H+ + ADP + Malonyl-CoA + Phosphate in the mitochondrion. Acetyl-Coa carboxylase, mitochondrial (EC 6.4.1.2), encoded by PICST_81158.
- H2O + Acetyl-CoA -> H+ + CoA + Acetate in the cytoplasm. Acetyl-CoA hydrolase (EC 3.1.2.1), encoded by PICST_78208.
- 2 Ferricytochrome c + D-Lactate -> Pyruvate + 2 Ferrocytochrome c in the mitochondrion. D-lactate dehydrogenase, mitochondrial (EC 1.1.2.4), encoded by PICST_86747 or PICST_89565 or PICST_31583 or PICST_52647.
- H2O + Acetyl-CoA + 2-Oxoglutarate -> H+ + CoA + Homoisocitrate in the mitochondrion. Homocitrate synthase (EC 2.3.3.14), encoded by PICST_28701 or PICST_89386.
- H2O + 3-Methyl-2-oxobutanoate + Acetyl-CoA -> H+ + 3-Carboxy-3-hydroxy-4-methylpentanoate + CoA in the mitochondrion. 2-isopropylmalate synthase (EC 2.3.3.13), encoded by PICST_68770.
- 2 Ferricytochrome c + L-Lactate -> Pyruvate + 2 Ferrocytochrome c in the mitochondrion. L-Lactate dehydrogenase, mitochondrial (EC 1.1.2.3), encoded by PICST_53263.
- H2O + Acetyl-CoA + Glyoxylate -> H+ + CoA + L-Malate in the cytoplasm. Malate synthase (EC 2.3.3.9), encoded by PICST_53620 or PICST_90814.
- NAD+ + L-Malate <-> H+ + NADH + Oxaloacetate in the cytoplasm. Malate dehydrogenase (EC 1.1.1.38), encoded by PICST_89732.
- H+ + Pyruvate -> CO2 + Acetaldehyde in the cytoplasm. Pyruvate decarboxylase (EC 4.1.1.1), encoded by PICST_64926 or PICST_86443.
- H2O + (R)-S-Lactoylglutathione -> H+ + D-Lactate + Reduced glutathione in the cytoplasm. Hydroxyacylglutathione hydrolase (EC 3.1.2.6), encoded by PICST_31656.
- Reduced glutathione + Methylglyoxal -> (R)-S-Lactoylglutathione in the cytoplasm. Lactoylglutathione lyase (EC 4.4.1.5), encoded by PICST_64811.